A KEGG organism pathway
Organism: Glossina fuscipes (tsetse fly) (Eukaryotes > Animals > Insects > Diptera) (part 7 of 9)
The steps and any description are KEGG's general ones. This genome's genes are matched to them by orthology.

Further reactions:
- 1-Phosphatidyl-D-myo-inositol <=> 1-Phosphatidyl-1D-myo-inositol 3-phosphate. ATP + 1-Phosphatidyl-D-myo-inositol <=> ADP + 1-Phosphatidyl-1D-myo-inositol 3-phosphate (R03362, EC 2.7.1.137, 2.7.1.154). Catalysed by phosphatidylinositol 3-kinase: Pi3K59F (119636667); phosphatidylinositol-4-phosphate 3-kinase: Pi3K68D (119632713).
- 1-Phosphatidyl-D-myo-inositol <=> 1-Phosphatidyl-1D-myo-inositol 4-phosphate. 1-Phosphatidyl-1D-myo-inositol 4-phosphate + H2O <=> 1-Phosphatidyl-D-myo-inositol + Orthophosphate (R11680, EC 3.1.3.-). Catalysed by phosphatidylinositol 4-phosphatase: Sac1 (119637450); phosphatidylinositol 4-phosphatase: sp3 (119640121).
- 1-Phosphatidyl-1D-myo-inositol 4-phosphate <=> 1-Phosphatidyl-D-myo-inositol 4,5-bisphosphate. 1-Phosphatidyl-D-myo-inositol 4,5-bisphosphate + H2O <=> 1-Phosphatidyl-1D-myo-inositol 4-phosphate + Orthophosphate (R04404, EC 3.1.3.36). Catalysed by inositol polyphosphate 5-phosphatase INPP5B/F: Ocrl (119642382); inositol polyphosphate 5-phosphatase INPP5E: INPP5E (119631444); synaptojanin: Synj (119633334).
- 1-Phosphatidyl-1D-myo-inositol 4-phosphate <=> 1-Phosphatidyl-1D-myo-inositol 3,4-bisphosphate. ATP + 1-Phosphatidyl-1D-myo-inositol 4-phosphate <=> ADP + 1-Phosphatidyl-1D-myo-inositol 3,4-bisphosphate (R05795, EC 2.7.1.154). Catalysed by phosphatidylinositol-4-phosphate 3-kinase: Pi3K68D.
- 1-Phosphatidyl-1D-myo-inositol 3,4-bisphosphate <=> 1-Phosphatidyl-1D-myo-inositol 3-phosphate. 1-Phosphatidyl-1D-myo-inositol 3,4-bisphosphate + H2O <=> 1-Phosphatidyl-1D-myo-inositol 3-phosphate + Orthophosphate (R07299, EC 3.1.3.66). Catalysed by inositol polyphosphate-4-phosphatase: 119637801.
- (GlcN)1 (Ino(acyl)-P)1 (Man)3 (EtN)1 (P)1 <=> (GlcN)1 (Ino(acyl)-P)1 (Man)4 (EtN)1 (P)1. Dolichyl phosphate D-mannose + G00149 <=> Dolichyl phosphate + G00140 (R07129, EC 2.4.1.-). Catalysed by GPI mannosyltransferase 4: PIG-Z (119642229).
- (GlcN)1 (Ino(acyl)-P)1 (Man)4 (EtN)1 (P)1 <=> (GlcN)1 (Ino(acyl)-P)1 (Man)4 (EtN)2 (P)2. Phosphatidylethanolamine + G00140 <=> 1,2-Diacyl-sn-glycerol + G00141 (R05923, EC 2.7.-.-). Catalysed by GPI ethanolamine phosphate transferase 2/3 subunit F: PIG-F; GPI ethanolamine phosphate transferase 3 subunit O: PIG-O.
- (GlcN)1 (Ino(acyl)-P)1 (Man)4 (EtN)2 (P)2 <=> (GlcN)1 (Ino(acyl)-P)1 (Man)4 (EtN)3 (P)3. Phosphatidylethanolamine + G00141 <=> 1,2-Diacyl-sn-glycerol + G00151 (R05924, EC 2.7.-.-). Catalysed by GPI ethanolamine phosphate transferase 2/3 subunit F: PIG-F; ethanolamine phosphate transferase 2 subunit G: PIG-G.
- 2-Polyprenyl-6-methoxyphenol <=> 2-Polyprenyl-6-methoxy-1,4-benzoquinone. 2-Polyprenyl-6-methoxyphenol + Oxygen <=> 2-Polyprenyl-6-methoxy-1,4-benzoquinone + H2O (R08773, EC 1.14.13.-). Catalysed by 4-hydroxy-3-polyprenylbenzoate 5-hydroxylase / 2-methoxy-6-polyprenylphenol 4-hydroxylase: Coq6.
- 2-Polyprenyl-6-methoxy-1,4-benzoquinone <=> 2-Polyprenyl-3-methyl-6-methoxy-1,4-benzoquinone. 2-Polyprenyl-6-methoxy-1,4-benzoquinone + S-Adenosyl-L-methionine <=> 2-Polyprenyl-3-methyl-6-methoxy-1,4-benzoquinone + S-Adenosyl-L-homocysteine (R08774). Catalysed by 2-methoxy-6-polyprenyl-1,4-benzoquinol methylase: Coq5.
- 2-Polyprenyl-3-methyl-6-methoxy-1,4-benzoquinone <=> 2-Polyprenyl-3-methyl-5-hydroxy-6-methoxy-1,4-benzoquinone. 2-Polyprenyl-3-methyl-6-methoxy-1,4-benzoquinone + Reduced acceptor + Oxygen <=> 2-Polyprenyl-3-methyl-5-hydroxy-6-methoxy-1,4-benzoquinone + Acceptor + H2O (R08775, EC 1.14.13.-). Catalysed by 3-demethoxyubiquinol 3-hydroxylase: Coq7.
- L-Homocysteine <=> L-Methionine. S-Methyl-L-methionine + L-Homocysteine <=> 2 L-Methionine (R11063, EC 2.1.1.10). Catalysed by homocysteine S-methyltransferase: 119635386, 119635474.
- Sucrose <=> D-Glucose + D-Fructose. Sucrose + H2O <=> D-Fructose + D-Glucose (R00801, EC 3.2.1.20). Catalysed by alpha-glucosidase: 119633013, 119634968, 119636403.
- alpha,alpha-Trehalose <=> D-Glucose. alpha,alpha-Trehalose + H2O <=> 2 D-Glucose (R00010, EC 3.2.1.28). Catalysed by alpha,alpha-trehalase: 119641331.
- UDP-glucose <=> alpha,alpha'-Trehalose 6-phosphate. UDP-glucose + alpha-D-Glucose 6-phosphate <=> UDP + alpha,alpha'-Trehalose 6-phosphate (R02737, EC 2.4.1.15). Catalysed by trehalose 6-phosphate synthase/phosphatase: Tps1 (119634179).
- alpha,alpha'-Trehalose 6-phosphate <=> alpha,alpha-Trehalose. alpha,alpha'-Trehalose 6-phosphate + H2O <=> alpha,alpha-Trehalose + Orthophosphate (R02778, EC 3.1.3.12). Catalysed by trehalose 6-phosphate phosphatase: 119634182; trehalose 6-phosphate synthase/phosphatase: Tps1.
- UDP-glucuronate <=> D-Glucuronate. UDP-glucuronate + H2O <=> UDP + D-Glucuronate (R08615, EC 2.4.1.17). Catalysed by glucuronosyltransferase: Ugt316A1, 119633022, 119633023, 119633030, Ugt36A1, 119634198, Ugt301D1, Ugt317A1, 119642268.
- D-Glucuronolactone <=> D-Glucarate. D-Glucuronolactone + NAD+ + 2 H2O <=> D-Glucarate + NADH + H+ (R02957, EC 1.2.1.3). Catalysed by aldehyde dehydrogenase (NAD+): 119634336, 119636147, 119636148; aldehyde dehydrogenase family 7 member A1: Aldh7A1.
- L-Arabitol <=> L-Arabinose. L-Arabitol + NAD+ <=> L-Arabinose + NADH + H+ (R01758, EC 1.1.1.21). Catalysed by aldehyde reductase: 119631328, 119631329, 119632171, 119636558, 119638432, 119638442, 119638443, 119638444, 119642875, 119642877, 119645292.
- L-Arabitol <=> L-Arabinose. L-Arabitol + NADP+ <=> L-Arabinose + NADPH + H+ (R01759, EC 1.1.1.21). Catalysed by aldehyde reductase: 119631328, 119631329, 119632171, 119636558, 119638432, 119638442, 119638443, 119638444, 119642875, 119642877, 119645292.
- (GlcNAc)3 (Man)3 (Asn)1 <=> (GlcNAc)3 (LFuc)1 (Man)3 (Asn)1. GDP-L-fucose + G00014 <=> GDP + G10770 (R09319, EC 2.4.1.68). Catalysed by glycoprotein 6-alpha-L-fucosyltransferase: FucT6.
- (Gal)1 (GlcNAc)3 (LFuc)1 (Man)3 (Asn)1 <=> (Gal)1 (GlcNAc)2 (LFuc)1 (Man)3 (Asn)1. G13057 + H2O <=> N-Acetyl-D-glucosamine + G13058 (R09323, EC 3.2.1.52). Catalysed by hexosaminidase: 119639639.
- (Gal)1 (GlcNAc)2 (LFuc)1 (Man)3 (Asn)1 <=> (Gal)1 (GlcNAc)2 (LFuc)2 (Man)3 (Asn)1. GDP-L-fucose + G13058 <=> GDP + G13059 (R09324, EC 2.4.1.-). Catalysed by alpha-1,3-fucosyltransferase: 119640724.
- (GlcNAc)3 (LFuc)1 (Man)3 (Asn)1 <=> (GlcNAc)3 (LFuc)2 (Man)3. GDP-L-fucose + G10770 <=> GDP + G05477 (R11318, EC 2.4.1.214). Catalysed by glycoprotein 3-alpha-L-fucosyltransferase: 119633569.
- (GlcNAc)3 (LFuc)2 (Man)3 <=> (GlcNAc)2 (LFuc)2 (Man)3 (Asn)1. G05477 + H2O <=> G10920 + N-Acetyl-D-glucosamine (R11317, EC 3.2.1.52). Catalysed by beta-hexosaminidase Fdl: 119638249, 119642170.
- (GlcNAc)4 (Man)3 (Xyl)1 (Asn)1 <=> (GlcNAc)4 (LFuc)1 (Man)3 (Xyl)1 (Asn)1. GDP-L-fucose + G00179 <=> GDP + G13056 (R09318, EC 2.4.1.214). Catalysed by glycoprotein 3-alpha-L-fucosyltransferase: 119633569.
- Indole-3-acetaldehyde <=> Indole-3-acetate. Indole-3-acetaldehyde + NAD+ + H2O <=> Indole-3-acetate + NADH + H+ (R02678, EC 1.2.1.3). Catalysed by aldehyde dehydrogenase (NAD+): 119634336, 119636147, 119636148; aldehyde dehydrogenase family 7 member A1: Aldh7A1.
- 3,4-Dihydroxy-L-phenylalanine <=> 3,4-Dihydroxyphenylacetaldehyde. 3,4-Dihydroxy-L-phenylalanine + Oxygen + H2O <=> 3,4-Dihydroxyphenylacetaldehyde + CO2 + Ammonia + Hydrogen peroxide (R11916, EC 4.1.1.107). Catalysed by 3,4-dihydroxyphenylacetaldehyde synthase: amd (119633999).
- 3,4-Dihydroxyphenylacetaldehyde <=> 3,4-Dihydroxyphenylacetate. 3,4-Dihydroxyphenylacetaldehyde + NAD+ + H2O <=> 3,4-Dihydroxyphenylacetate + NADH + H+ (R03300, EC 1.2.1.5). Catalysed by aldehyde dehydrogenase (NAD(P)+): Aldh-III.
- 3,4-Dihydroxyphenylacetaldehyde <=> 3,4-Dihydroxyphenylacetate. 3,4-Dihydroxyphenylacetaldehyde + NADP+ + H2O <=> 3,4-Dihydroxyphenylacetate + NADPH + H+ (R03302, EC 1.2.1.5). Catalysed by aldehyde dehydrogenase (NAD(P)+): Aldh-III.
- Formylanthranilate <=> Anthranilate. Formylanthranilate + H2O <=> Formate + Anthranilate (R00988, EC 3.5.1.9). Catalysed by arylformamidase: 119633871.
- L-Kynurenine <=> 4-(2-Aminophenyl)-2,4-dioxobutanoate. L-Kynurenine + 2-Oxoglutarate <=> 4-(2-Aminophenyl)-2,4-dioxobutanoate + L-Glutamate (R01956, EC 2.6.1.7). Catalysed by kynurenine---oxoglutarate transaminase / cysteine-S-conjugate beta-lyase / glutamine---phenylpyruvate transaminase: Kyat.
- 3-Hydroxyanthranilate <=> Cinnavalininate. 2 3-Hydroxyanthranilate + 4 Oxygen <=> Cinnavalininate + 2 Superoxide + 2 Hydrogen peroxide + 2 H+ (R02670, EC 1.11.1.6). Catalysed by catalase: 119637887, 119644649.
- Nicotinate D-ribonucleotide <=> Nicotinate. Nicotinate D-ribonucleotide + Diphosphate + ADP + Orthophosphate <=> Nicotinate + 5-Phospho-alpha-D-ribose 1-diphosphate + ATP + H2O + H+ (R01724, EC 6.3.4.21). Catalysed by nicotinate phosphoribosyltransferase: Naprt (119632996).
- Nicotinate D-ribonucleotide <=> Nicotinate D-ribonucleoside. Nicotinate D-ribonucleotide + H2O <=> Nicotinate D-ribonucleoside + Orthophosphate (R03346, EC 3.1.3.5). Catalysed by 5'-nucleotidase: Nt5b, 119642825; 5'-nucleotidase: 119644501, 119644502.
- NAD+ <=> Nicotinamide. NAD+ + H2O <=> Nicotinamide + ADP-ribose (R00102, EC 3.2.2.6). Catalysed by NAD(+) hydrolase SARM1: Sarm (119645030).
- NAD+ <=> NADP+. ATP + NAD+ <=> ADP + NADP+ (R00104, EC 2.7.1.23). Catalysed by NAD+ kinase: Nadk1b (119636344), Nadk2 (119636442).
- NAD+ <=> Nicotinamide. NAD+ + Histone N6-acetyl-L-lysine + H2O <=> Nicotinamide + Histone-L-lysine + O-Acetyl-ADP-ribose + H+ (R10633, EC 2.3.1.286). Catalysed by NAD-dependent protein deacetylase sirtuin 1: Sirt1 (119635485); NAD-dependent protein deacetylase sirtuin 2: Sirt2 (119638200); NAD-dependent protein deacetylase/lipoamidase sirtuin 4: Sirt4 (119638399); NAD-dependent protein deacetylase sirtuin 6: Sirt6 (119640618).
- NAD+ <=> Nicotinamide. NAD+ + Protein N6-acetyl-L-lysine + H2O <=> Nicotinamide + Protein lysine + O-Acetyl-ADP-ribose + H+ (R10634, EC 2.3.1.286). Catalysed by NAD-dependent protein deacetylase sirtuin 1: Sirt1; NAD-dependent protein deacetylase sirtuin 2: Sirt2; NAD-dependent protein deacetylase/lipoamidase sirtuin 4: Sirt4; NAD-dependent protein deacetylase sirtuin 6: Sirt6.
- dGDP <=> dGTP. dGTP + Pyruvate <=> dGDP + Phosphoenolpyruvate (R01858, EC 2.7.1.40). Catalysed by pyruvate kinase: 119632032, 119632860, 119634958, 119634959.
- dGDP <=> dGMP. ATP + dGMP <=> ADP + dGDP (R02090, EC 2.7.4.8). Catalysed by guanylate kinase: 119638069.
- dCDP <=> dCMP. ATP + dCMP <=> ADP + dCDP (R01665, EC 2.7.4.14). Catalysed by UMP-CMP kinase: Dak1.
- Links Enzyme N6-(lipoyl)lysine + 4-Methyl-2-oxopentanoate and [Dihydrolipoyllysine-residue (2-methylpropanoyl)transferase] S-(3-methylbutanoyl)dihydrolipoyllysine. 4-Methyl-2-oxopentanoate + Enzyme N6-(lipoyl)lysine <=> [Dihydrolipoyllysine-residue (2-methylpropanoyl)transferase] S-(3-methylbutanoyl)dihydrolipoyllysine + CO2 (R01702, EC 1.2.4.4). Catalysed by 2-oxoisovalerate dehydrogenase E1 component subunit alpha: 119640298, BckdhA; 2-oxoisovalerate dehydrogenase E1 component subunit beta: BckdhB.
- L-Arginine <=> N(omega)-Hydroxyarginine. L-Arginine + Oxygen + NADPH + H+ <=> N(omega)-Hydroxyarginine + NADP+ + H2O (R00558, EC 1.14.13.39). Catalysed by nitric-oxide synthase, brain: Nos (119634098).
- N(omega)-Hydroxyarginine <=> Nitric oxide. NADPH + 2 N(omega)-Hydroxyarginine + 2 Oxygen + H+ <=> NADP+ + 2 Nitric oxide + 2 L-Citrulline + 2 H2O (R00111, EC 1.14.13.39). Catalysed by nitric-oxide synthase, brain: Nos.
- 4-Aminobutanoate <=> Homocarnosine. Homocarnosine + H2O <=> 4-Aminobutanoate + L-Histidine (R01992, EC 3.4.13.18). Catalysed by cytosolic nonspecific dipeptidase: Cndp2.
- D-Arginine <=> 5-Guanidino-2-oxopentanoate. D-Arginine + H2O + Oxygen <=> 5-Guanidino-2-oxopentanoate + Ammonia + Hydrogen peroxide (R02923, EC 1.4.3.3). Catalysed by D-amino-acid oxidase: Daao2.
- L-Citrulline <=> L-Arginine. 2 L-Arginine + 4 Oxygen + 3 NADPH + 3 H+ <=> 2 Nitric oxide + 2 L-Citrulline + 3 NADP+ + 4 H2O (R00557, EC 1.14.13.39). Catalysed by nitric-oxide synthase, brain: Nos.
- Pyridoxal phosphate <=> Pyridoxamine phosphate. Pyridoxamine phosphate + H2O + Oxygen <=> Pyridoxal phosphate + Ammonia + Hydrogen peroxide (R00277, EC 1.4.3.5). Catalysed by pyridoxamine 5'-phosphate oxidase: sgll.
- Pyridoxamine phosphate <=> Pyridoxamine. ATP + Pyridoxamine <=> ADP + Pyridoxamine phosphate (R02493, EC 2.7.1.35). Catalysed by pyridoxine kinase: 119633528.
- Pyridoxamine phosphate <=> Pyridoxamine. Pyridoxamine + Orthophosphate <=> Pyridoxamine phosphate + H2O (R02494, EC 3.1.3.74). Catalysed by pyridoxal phosphate phosphatase PHOSPHO2: 119639317.
- D-Glucono-1,5-lactone <=> D-Glucose. D-Glucose + Quinone <=> D-Glucono-1,5-lactone + Hydroquinone (R00305, EC 1.1.5.9). Catalysed by glucose 1-dehydrogenase (FAD, quinone): Gld (119639612).
- Tryptamine <=> Indole-3-acetaldehyde. Tryptamine + H2O + Oxygen <=> Indole-3-acetaldehyde + Ammonia + Hydrogen peroxide (R02173, EC 1.4.3.4). Catalysed by monoamine oxidase: shps.
- Androstenedione <=> 5alpha-Androstane-3,17-dione. 5alpha-Androstane-3,17-dione + NADP+ <=> Androstenedione + NADPH + H+ (R10242, EC 1.3.1.22). Catalysed by 3-oxo-5-alpha-steroid 4-dehydrogenase 3 / polyprenol reductase: 119633347.
- Androsterone <=> Androsterone glucuronide. Androsterone + UDP-glucuronate <=> Androsterone glucuronide + UDP (R02478, EC 2.4.1.17). Catalysed by glucuronosyltransferase: Ugt316A1, 119633022, 119633023, 119633030, Ugt36A1, 119634198, Ugt301D1, Ugt317A1, 119642268.
- Estrone <=> Estradiol-17beta. Estradiol-17beta + NAD+ <=> Estrone + NADH + H+ (R02352, EC 1.1.1.62). Catalysed by 17beta-estradiol 17-dehydrogenase / very-long-chain 3-oxoacyl-CoA reductase: spidey (119634842); 17beta-estradiol 17-dehydrogenase / 3alpha(17beta)-hydroxysteroid dehydrogenase (NAD+) / 3-oxoacyl-[acyl-carrier protein] reductase alpha subunit: 119632691.
- Testosterone <=> Androstenediol. Testosterone + H+ + NADH <=> Androstenediol + NAD+ (R02499, EC 1.1.1.145, 5.3.3.1). Catalysed by 3beta-hydroxy-Delta5-steroid dehydrogenase / steroid Delta-isomerase: 119645278.
- Estriol <=> 16alpha-Hydroxyestrone. Estriol + NAD+ <=> 16alpha-Hydroxyestrone + NADH + H+ (R04681, EC 1.1.1.62). Catalysed by 17beta-estradiol 17-dehydrogenase / very-long-chain 3-oxoacyl-CoA reductase: spidey; 17beta-estradiol 17-dehydrogenase / 3alpha(17beta)-hydroxysteroid dehydrogenase (NAD+) / 3-oxoacyl-[acyl-carrier protein] reductase alpha subunit: 119632691.
- Estriol <=> 16alpha-Hydroxyestrone. Estriol + NADP+ <=> 16alpha-Hydroxyestrone + NADPH + H+ (R04682, EC 1.1.1.62). Catalysed by 17beta-estradiol 17-dehydrogenase / very-long-chain 3-oxoacyl-CoA reductase: spidey; 17beta-estradiol 17-dehydrogenase / 3alpha(17beta)-hydroxysteroid dehydrogenase (NAD+) / 3-oxoacyl-[acyl-carrier protein] reductase alpha subunit: 119632691.
- Estrone <=> Estradiol-17beta. Estradiol-17beta + NADP+ <=> Estrone + NADPH + H+ (R02353, EC 1.1.1.62). Catalysed by 17beta-estradiol 17-dehydrogenase / very-long-chain 3-oxoacyl-CoA reductase: spidey; 17beta-estradiol 17-dehydrogenase / 3alpha(17beta)-hydroxysteroid dehydrogenase (NAD+) / 3-oxoacyl-[acyl-carrier protein] reductase alpha subunit: 119632691.
- Thymidine <=> dTMP. ATP + Thymidine <=> ADP + dTMP (R01567, EC 2.7.1.145). Catalysed by deoxynucleoside kinase: 119639424.
- Thymidine <=> dTMP. dTMP + H2O <=> Thymidine + Orthophosphate (R01569, EC 3.1.3.5). Catalysed by 5'-nucleotidase: Nt5b, 119642825; 5'-nucleotidase: 119644501, 119644502.
- Biotin <=> Biotinyl-5'-AMP. ATP + Biotin <=> Diphosphate + Biotinyl-5'-AMP (R01074, EC 6.3.4.10, 6.3.4.11, 6.3.4.15, 6.3.4.9). Catalysed by biotin---protein ligase: Hcs (119642639).
- Biotinyl-5'-AMP <=> Holo-[carboxylase]. Biotinyl-5'-AMP + Apo-[carboxylase] <=> AMP + Holo-[carboxylase] (R05145, EC 6.3.4.10, 6.3.4.11, 6.3.4.15, 6.3.4.9). Catalysed by biotin---protein ligase: Hcs.
- HCO3- <=> CO2. HCO3- + H+ <=> CO2 + H2O (R10092, EC 4.2.1.1). Catalysed by carbonic anhydrase: CAH1 (119634146), CAH9 (119634342), CAH6 (119634539), 119634541, 119635150, 119637613, CAH3 (119637614); carbonic anhydrase: CAHbeta (119642084), 119642143.
- Starch <=> Dextrin. Starch <=> Dextrin + Maltose (R02112, EC 3.2.1.1). Catalysed by alpha-amylase: 119641357, 119643825.
- Maltodextrin <=> Maltose. Maltodextrin + H2O <=> Maltose (R11262, EC 3.2.1.1). Catalysed by alpha-amylase: 119641357, 119643825.
- Maltose <=> D-Glucose. Maltose + H2O <=> 2 D-Glucose (R00028, EC 3.2.1.20). Catalysed by alpha-glucosidase: 119633013, 119634968, 119636403.
- S-Adenosyl-L-homocysteine <=> S-Adenosyl-L-methionine. S-Adenosyl-L-methionine + Glycine <=> S-Adenosyl-L-homocysteine + Sarcosine (R00367, EC 2.1.1.20). Catalysed by glycine N-methyltransferase: 119639614.
- 6-Pyruvoyltetrahydropterin <=> 6-Lactoyl-5,6,7,8-tetrahydropterin. 6-Lactoyl-5,6,7,8-tetrahydropterin + NADP+ <=> 6-Pyruvoyltetrahydropterin + NADPH + H+ (R04285, EC 1.1.1.21). Catalysed by aldehyde reductase: 119631328, 119631329, 119632171, 119636558, 119638432, 119638442, 119638443, 119638444, 119642875, 119642877, 119645292.
- 6-Lactoyl-5,6,7,8-tetrahydropterin <=> Tetrahydrobiopterin. Tetrahydrobiopterin + NADP+ <=> 6-Lactoyl-5,6,7,8-tetrahydropterin + NADPH + H+ (R01813, EC 1.1.1.153). Catalysed by sepiapterin reductase: 119637232, Sptr.
- Tetrahydrobiopterin <=> Dihydrobiopterin. Dihydrobiopterin + NADH + H+ <=> Tetrahydrobiopterin + NAD+ (R01793, EC 1.5.1.34). Catalysed by dihydropteridine reductase: 119631688, 119635609.
- 7,8-Dihydrobiopterin <=> Sepiapterin. 7,8-Dihydrobiopterin + NADP+ <=> Sepiapterin + NADPH + H+ (R02975, EC 1.1.1.153). Catalysed by sepiapterin reductase: 119637232, Sptr.
- Tetrahydrobiopterin <=> Dihydrobiopterin. Dihydrobiopterin + NADPH + H+ <=> Tetrahydrobiopterin + NADP+ (R01794, EC 1.5.1.34). Catalysed by dihydropteridine reductase: 119631688, 119635609.
- Tetrahydrobiopterin <=> 4a-Hydroxytetrahydrobiopterin. L-Phenylalanine + Tetrahydrobiopterin + Oxygen <=> L-Tyrosine + 4a-Hydroxytetrahydrobiopterin (R07211, EC 1.14.16.1). Catalysed by phenylalanine-4-hydroxylase: 119631853.
- 4a-Hydroxytetrahydrobiopterin <=> Dihydrobiopterin. 4a-Hydroxytetrahydrobiopterin <=> Dihydrobiopterin + H2O (R04734, EC 4.2.1.96). Catalysed by 4a-hydroxytetrahydrobiopterin dehydratase: Pcd (119634909).
- Tetrahydrobiopterin <=> 4a-Hydroxytetrahydrobiopterin. L-Tyrosine + Tetrahydrobiopterin + Oxygen <=> 3,4-Dihydroxy-L-phenylalanine + 4a-Hydroxytetrahydrobiopterin (R07212, EC 1.14.16.2). Catalysed by tyrosine 3-monooxygenase: ple.
- Tetrahydrobiopterin <=> 4a-Hydroxytetrahydrobiopterin. L-Tryptophan + Tetrahydrobiopterin + Oxygen <=> 5-Hydroxy-L-tryptophan + 4a-Hydroxytetrahydrobiopterin (R07213, EC 1.14.16.4). Catalysed by tryptophan 5-monooxygenase: Trhn.
- Tetrahydrobiopterin <=> 6-(1'-Hydroxy-2'-oxopropyl)-tetrahydropterin. Tetrahydrobiopterin + NADP+ <=> 6-(1'-Hydroxy-2'-oxopropyl)-tetrahydropterin + NADPH + H+ (R11764, EC 1.1.1.21). Catalysed by aldehyde reductase: 119631328, 119631329, 119632171, 119636558, 119638432, 119638442, 119638443, 119638444, 119642875, 119642877, 119645292.
- 6-(1'-Hydroxy-2'-oxopropyl)-tetrahydropterin <=> 6-Pyruvoyltetrahydropterin. 6-(1'-Hydroxy-2'-oxopropyl)-tetrahydropterin + NADP+ <=> 6-Pyruvoyltetrahydropterin + NADPH + H+ (R11763, EC 1.1.1.153). Catalysed by sepiapterin reductase: 119637232, Sptr.
- Tetrahydrobiopterin <=> 7,8-Dihydrobiopterin. Tetrahydrobiopterin + NADP+ <=> 7,8-Dihydrobiopterin + NADPH + H+ (R11765, EC 1.5.1.3). Catalysed by dihydrofolate reductase: 119637366, 119643059, 119643126.
- N-Acetylneuraminate <=> N-Acetyl-D-mannosamine. N-Acetylneuraminate <=> N-Acetyl-D-mannosamine + Pyruvate (R01811, EC 4.1.3.3). Catalysed by N-acetylneuraminate lyase: 119635409.
- Tyramine <=> 4-Hydroxyphenylacetaldehyde. Tyramine + H2O + Oxygen <=> 4-Hydroxyphenylacetaldehyde + Ammonia + Hydrogen peroxide (R02382, EC 1.4.3.4). Catalysed by monoamine oxidase: shps.
- Very-long-chain acyl-CoA <=> Very-long-chain trans-2,3-dehydroacyl-CoA. Very-long-chain acyl-CoA + NADP+ <=> Very-long-chain trans-2,3-dehydroacyl-CoA + NADPH + H+ (R10828, EC 1.3.1.93). Catalysed by very-long-chain enoyl-CoA reductase: Sc2 (119632065).
- Sphinganine <=> Sphinganine 1-phosphate. ATP + Sphinganine <=> ADP + Sphinganine 1-phosphate (R02976, EC 2.7.1.91). Catalysed by sphingosine kinase: Sk2, Sk1.
- Sphinganine 1-phosphate <=> Ethanolamine phosphate. Sphinganine 1-phosphate <=> Ethanolamine phosphate + Hexadecanal (R02464, EC 4.1.2.27). Catalysed by sphinganine-1-phosphate aldolase: Sply.
- Ethanolamine phosphate <=> Acetaldehyde. Ethanolamine phosphate + H2O <=> Acetaldehyde + Ammonia + Orthophosphate (R00748, EC 4.2.3.2). Catalysed by ethanolamine-phosphate phospho-lyase: 119644653.
- Sphinganine <=> Dihydroceramide. Dihydroceramide + H2O <=> Fatty acid + Sphinganine (R06518, EC 3.5.1.23). Catalysed by neutral ceramidase: CDase.
- Sphinganine <=> Sphinganine 1-phosphate. Sphinganine 1-phosphate + H2O <=> Sphinganine + Orthophosphate (R06520, EC 3.1.3.4). Catalysed by phospholipid phosphatase: 119638631, 119638650, 119645091, 119645093, 119645094, 119645095, 119645096.
- Phytosphingosine <=> Phytoceramide. Phytoceramide + H2O <=> Fatty acid + Phytosphingosine (R06528, EC 3.5.1.23). Catalysed by neutral ceramidase: CDase.
- N-Acylsphingosine <=> Ceramide 1-phosphate. ATP + N-Acylsphingosine <=> ADP + Ceramide 1-phosphate (R01495, EC 2.7.1.138). Catalysed by ceramide kinase: 119644185, 119644186.
- N-Acylsphingosine <=> Sphingosine. Acyl-CoA + Sphingosine <=> CoA + N-Acylsphingosine (R01496, EC 2.3.1.291). Catalysed by sphingoid base N-palmitoyltransferase: 119637069.
- Sphingosine <=> Sphingosine 1-phosphate. Sphingosine 1-phosphate + H2O <=> Sphingosine + Orthophosphate (R06521, EC 3.1.3.4). Catalysed by phospholipid phosphatase: 119638631, 119638650, 119645091, 119645093, 119645094, 119645095, 119645096.
- N-Acylsphingosine <=> Glucosylceramide. Glucosylceramide + H2O <=> D-Glucose + N-Acylsphingosine (R01498, EC 3.2.1.45). Catalysed by glucosylceramidase: 119634872; non-lysosomal glucosylceramidase: 119633513.
- N-Acylsphingosine <=> Sphingomyelin. Sphingomyelin + H2O <=> N-Acylsphingosine + Choline phosphate (R02541, EC 3.1.4.12). Catalysed by sphingomyelin phosphodiesterase: 119642941; sphingomyelin phosphodiesterase 2: nSMase (119631518); sphingomyelin phosphodiesterase 4: 119641513.
- N-Acylsphingosine <=> Ceramide 1-phosphate. Ceramide 1-phosphate + H2O <=> N-Acylsphingosine + Orthophosphate (R06522, EC 3.1.3.4). Catalysed by phospholipid phosphatase: 119638631, 119638650, 119645091, 119645093, 119645094, 119645095, 119645096.
- S-(Hydroxymethyl)glutathione <=> S-Formylglutathione. S-(Hydroxymethyl)glutathione + NAD+ <=> S-Formylglutathione + NADH + H+ (R06983, EC 1.1.1.284). Catalysed by S-(hydroxymethyl)glutathione dehydrogenase / alcohol dehydrogenase: Fdh.
- (GlcNAc)2 (Man)5 (Asn)1 <=> (GlcNAc)3 (Man)5 (Asn)1. UDP-N-acetyl-D-glucosamine + G00012 <=> UDP + G00013 (R05983, EC 2.4.1.101). Catalysed by alpha-1,3-mannosyl-glycoprotein beta-1,2-N-acetylglucosaminyltransferase: 119638617.
- Molybdoenzyme molybdenum cofactor <=> Thio-molybdenum cofactor. Molybdoenzyme molybdenum cofactor + L-Cysteine + Reduced acceptor + H+ <=> Thio-molybdenum cofactor + L-Alanine + H2O + Acceptor (R11583, EC 2.8.1.9). Catalysed by molybdenum cofactor sulfurtransferase: mal (119633750).
- Dopamine <=> 3,4-Dihydroxyphenylacetaldehyde. Dopamine + H2O + Oxygen <=> 3,4-Dihydroxyphenylacetaldehyde + Ammonia + Hydrogen peroxide (R04300, EC 1.4.3.4). Catalysed by monoamine oxidase: shps.
- 3-Methoxytyramine <=> 3-Methoxy-4-hydroxyphenylacetaldehyde. 3-Methoxytyramine + H2O + Oxygen <=> 3-Methoxy-4-hydroxyphenylacetaldehyde + Hydrogen peroxide + Ammonia (R04890, EC 1.4.3.4). Catalysed by monoamine oxidase: shps.
- 3-Methoxy-4-hydroxyphenylacetaldehyde <=> Homovanillate. 3-Methoxy-4-hydroxyphenylacetaldehyde + NAD+ + H2O <=> Homovanillate + NADH + H+ (R04888, EC 1.2.1.5). Catalysed by aldehyde dehydrogenase (NAD(P)+): Aldh-III.
- 3-Methoxy-4-hydroxyphenylacetaldehyde <=> Homovanillate. 3-Methoxy-4-hydroxyphenylacetaldehyde + NADP+ + H2O <=> Homovanillate + NADPH + H+ (R04889, EC 1.2.1.5). Catalysed by aldehyde dehydrogenase (NAD(P)+): Aldh-III.
- gamma-L-Glutamyl-L-cysteine <=> 5-Oxoproline + L-Cysteine (R02743, EC 4.3.2.9). Catalysed by gamma-glutamylcyclotransferase: 119631939, 119645301.
- 5-Oxoproline <=> L-Glutamate. ATP + 5-Oxoproline + 2 H2O <=> ADP + Orthophosphate + L-Glutamate (R00251, EC 3.5.2.9). Catalysed by 5-oxoprolinase (ATP-hydrolysing): 119641214.
- Propanoate <=> Propanoyl-CoA. ATP + Propanoate + CoA <=> AMP + Diphosphate + Propanoyl-CoA (R00925, EC 6.2.1.1, 6.2.1.17). Catalysed by acetyl-CoA synthetase: AcCoAS; propionyl-CoA synthetase: 119633813.
- D-Tagatose 6-phosphate <=> D-Tagatose 1,6-bisphosphate. D-Tagatose 6-phosphate + ATP <=> D-Tagatose 1,6-bisphosphate + ADP (R03236, EC 2.7.1.11). Catalysed by 6-phosphofructokinase 1: Pfk.
- D-Tagatose 6-phosphate <=> D-Tagatose 1,6-bisphosphate. CTP + D-Tagatose 6-phosphate <=> CDP + D-Tagatose 1,6-bisphosphate (R03237, EC 2.7.1.11). Catalysed by 6-phosphofructokinase 1: Pfk.
- D-Tagatose 6-phosphate <=> D-Tagatose 1,6-bisphosphate. UTP + D-Tagatose 6-phosphate <=> UDP + D-Tagatose 1,6-bisphosphate (R03238, EC 2.7.1.11). Catalysed by 6-phosphofructokinase 1: Pfk.
- D-Tagatose 6-phosphate <=> D-Tagatose 1,6-bisphosphate. ITP + D-Tagatose 6-phosphate <=> IDP + D-Tagatose 1,6-bisphosphate (R03239, EC 2.7.1.11). Catalysed by 6-phosphofructokinase 1: Pfk.
- D-myo-Inositol 1,4,5-trisphosphate <=> 1D-myo-Inositol 1,4-bisphosphate. D-myo-Inositol 1,4,5-trisphosphate + H2O <=> 1D-myo-Inositol 1,4-bisphosphate + Orthophosphate (R03394, EC 3.1.3.56). Catalysed by inositol polyphosphate 5-phosphatase INPP5A: 5PtaseI; inositol polyphosphate 5-phosphatase INPP5J/K: 119643584.
- 1D-myo-Inositol 1,4-bisphosphate <=> myo-Inositol 4-phosphate. 1D-myo-Inositol 1,4-bisphosphate + H2O <=> myo-Inositol 4-phosphate + Orthophosphate (R03393, EC 3.1.3.57). Catalysed by inositol polyphosphate 1-phosphatase: Ipp.
- myo-Inositol 4-phosphate <=> myo-Inositol. myo-Inositol 4-phosphate + H2O <=> myo-Inositol + Orthophosphate (R01186, EC 3.1.3.25). Catalysed by myo-inositol-1(or 4)-monophosphatase: 119631434.
- D-myo-Inositol 1,4,5-trisphosphate <=> 1D-myo-Inositol 1,3,4,5-tetrakisphosphate. 1D-myo-Inositol 1,3,4,5-tetrakisphosphate + H2O <=> D-myo-Inositol 1,4,5-trisphosphate + Orthophosphate (R03434, EC 3.1.3.62). Catalysed by multiple inositol-polyphosphate phosphatase / 2,3-bisphosphoglycerate 3-phosphatase: Mipp1.
- D-myo-Inositol 1,4,5-trisphosphate <=> 1D-myo-Inositol 1,4,5,6-tetrakisphosphate. ATP + D-myo-Inositol 1,4,5-trisphosphate <=> ADP + 1D-myo-Inositol 1,4,5,6-tetrakisphosphate (R05800, EC 2.7.1.151). Catalysed by inositol-polyphosphate multikinase: Ipk2.
- 1D-myo-Inositol 1,4,5,6-tetrakisphosphate <=> 1D-myo-Inositol 1,3,4,5,6-pentakisphosphate. ATP + 1D-myo-Inositol 1,4,5,6-tetrakisphosphate <=> ADP + 1D-myo-Inositol 1,3,4,5,6-pentakisphosphate (R05801, EC 2.7.1.151). Catalysed by inositol-polyphosphate multikinase: Ipk2.
- 4-Aminobutyraldehyde <=> 4-Aminobutanoate. 4-Aminobutyraldehyde + NADP+ + H2O <=> 4-Aminobutanoate + NADPH + H+ (R01986, EC 1.2.1.3). Catalysed by aldehyde dehydrogenase (NAD+): 119634336, 119636147, 119636148; aldehyde dehydrogenase family 7 member A1: Aldh7A1.
- 4-Aminobutyraldehyde <=> 4-Aminobutanoate. 4-Aminobutyraldehyde + NAD+ + H2O <=> 4-Aminobutanoate + NADH + H+ (R02549, EC 1.2.1.3). Catalysed by aldehyde dehydrogenase (NAD+): 119634336, 119636147, 119636148; aldehyde dehydrogenase family 7 member A1: Aldh7A1.
- Spermidine <=> Spermine. S-Adenosylmethioninamine + Spermidine <=> 5'-Methylthioadenosine + Spermine (R02869, EC 2.5.1.22). Catalysed by spermine synthase: Sms (119632052).
- 5-Hydroxy-N-formylkynurenine <=> 5-Hydroxykynurenine. 5-Hydroxy-N-formylkynurenine + H2O <=> 5-Hydroxykynurenine + Formate (R04911, EC 3.5.1.9). Catalysed by arylformamidase: 119633871.
- L-Noradrenaline <=> 3,4-Dihydroxymandelaldehyde. L-Noradrenaline + H2O + Oxygen <=> 3,4-Dihydroxymandelaldehyde + Ammonia + Hydrogen peroxide (R02532, EC 1.4.3.4). Catalysed by monoamine oxidase: shps.
- 3,4-Dihydroxymandelaldehyde <=> L-Adrenaline. L-Adrenaline + H2O + Oxygen <=> 3,4-Dihydroxymandelaldehyde + Methylamine + Hydrogen peroxide (R02919, EC 1.4.3.4). Catalysed by monoamine oxidase: shps.
- L-Metanephrine <=> 3-Methoxy-4-hydroxyphenylglycolaldehyde. L-Metanephrine + H2O + Oxygen <=> 3-Methoxy-4-hydroxyphenylglycolaldehyde + Hydrogen peroxide + Methylamine (R04894, EC 1.4.3.4). Catalysed by monoamine oxidase: shps.
- 3-Methoxy-4-hydroxyphenylglycolaldehyde <=> 3-Methoxy-4-hydroxymandelate. 3-Methoxy-4-hydroxyphenylglycolaldehyde + NAD+ + H2O <=> 3-Methoxy-4-hydroxymandelate + NADH + H+ (R04891, EC 1.2.1.5). Catalysed by aldehyde dehydrogenase (NAD(P)+): Aldh-III.
- 3-Methoxy-4-hydroxyphenylglycolaldehyde <=> 3-Methoxy-4-hydroxymandelate. 3-Methoxy-4-hydroxyphenylglycolaldehyde + NADP+ + H2O <=> 3-Methoxy-4-hydroxymandelate + NADPH + H+ (R04892, EC 1.2.1.5). Catalysed by aldehyde dehydrogenase (NAD(P)+): Aldh-III.
- 3,4-Dihydroxymandelaldehyde <=> 3,4-Dihydroxyphenylethyleneglycol. 3,4-Dihydroxyphenylethyleneglycol + NAD+ <=> 3,4-Dihydroxymandelaldehyde + NADH + H+ (R04880, EC 1.1.1.1). Catalysed by alcohol dehydrogenase: 119632394; S-(hydroxymethyl)glutathione dehydrogenase / alcohol dehydrogenase: Fdh.

The pathway described above: Metabolic pathways - Glossina fuscipes (tsetse fly)
KEGG pathway gfs01100
